Vitamin B6 metabolism in Prochlorococcus marinus (strain MIT 9211)
Subsystem of Path2Models BMID000000140380, a genome-scale metabolic model of Prochlorococcus marinus (strain MIT 9211). It holds 3 reactions and 3 genes.
The model assigns no subsystems; reactions are grouped by the KEGG pathway of their KEGG reaction, so a group may be only a fragment of its pathway. Arrows are two-way because the pipeline did not curate directions.

1. NAD-dependent threonine 4-phosphate dehydrogenase, EC 1.1.1.262
   2 H(+) + NADH(2-) + (2S)-2-amino-3-oxo-4-(phosphonatooxy)butanoate ⇌ 4-(phosphonooxy)-L-threonine + NAD(+)  (intracellular)
   Genes: P9211_00281

2. O-Phospho-4-hydroxy-L-threonine phospho-lyase (adding water), EC 4.2.3.1
   H2O + 4-(phosphonooxy)-L-threonine ⇌ 4-hydroxy-L-threonine + phosphate  (intracellular)
   Genes: P9211_18541

3. pyridoxine 5'-phosphate synthase, EC 2.6.99.2
   H(+) + 2 H2O + pyridoxine 5'-phosphate(2-) + phosphate ⇌ 3-ammonio-2-oxopropyl phosphate(1-) + 1-deoxy-D-xylulose 5-phosphate(2-)  (intracellular)
   Genes: P9211_10801

Genes: P9211_18541, P9211_00281, P9211_10801